HS (PaulineGHG/aucomana): formaldehyde assimilation II (assimilatory RuMP Cycle)
Organism: an organism or community that the file does not name
8 reactions and 15 genes.

reaction | equation | compartment | EC | gene rule | PMID
D-arabino-3-Hexulose 6-phosphate formaldehyde-lyase | hexulose 6-phosphate <=> D-ribulose 5-phosphate + formaldehyde | cytosol | - | (CP000802_1_4439) or (CP000802_1_3788) | -
ribose 5-phosphate isomerase A | D-ribose 5-phosphate <=> D-ribulose 5-phosphate | cytosol | - | (CP000802_1_4330) or (CP000802_1_3069) | -
ribulose-phosphate 3-epimerase | D-ribulose 5-phosphate <=> D-xylulose 5-phosphate | cytosol | - | CP000802_1_3584 | -
transketolase | D-sedoheptulose 7-phosphate + D-glyceraldehyde 3-phosphate <=> D-ribose 5-phosphate + D-xylulose 5-phosphate | cytosol | - | (CP000802_1_3090) or (CP000802_1_2583) | -
transketolase | D-erythrose 4-phosphate + D-xylulose 5-phosphate <=> β-D-fructofuranose 6-phosphate + D-glyceraldehyde 3-phosphate | cytosol | - | (CP000802_1_3090) or (CP000802_1_2583) | -
6-phosphofructokinase | β-D-fructofuranose 6-phosphate + ATP => ADP + β-D-fructose 1,6-bisphosphate + H+ | cytosol | - | (CP000802_1_1796) or (CP000802_1_4145) | -
fructose-bisphosphate aldolase | β-D-fructose 1,6-bisphosphate <=> glycerone phosphate + D-glyceraldehyde 3-phosphate | cytosol | - | (CP000802_1_2222) or (CP000802_1_2223) or (CP000802_1_3080) or (CP000802_1_1849) | -
transaldolase | D-sedoheptulose 7-phosphate + D-glyceraldehyde 3-phosphate <=> β-D-fructofuranose 6-phosphate + D-erythrose 4-phosphate | cytosol | - | (CP000802_1_2582) or (CP000802_1_0009) | -